Xenobiotics metabolism in an organism or community that the file does not name
Subsystem of universe_draft (cdanielmachado/carveme), a genome-scale metabolic model of an organism or community that the file does not name. It holds 25 reactions.
The model file names no subsystems; reactions are grouped by the subsystem or pathway that their identifiers have in BiGG, VMH, KEGG or MetaCyc, so a group may be only a fragment of its pathway.

reaction | equation | compartment | EC | gene rule | PMID
RN0020C: RN0020 | H+ + Nicotinamide adenine dinucleotide phosphate - reduced + O2 + Benzpyrene ⇌ H2O + Nicotinamide adenine dinucleotide phosphate + Benzo[a]pyrene-2,3-oxide | cytosol | - | - | -
RN0021C: RN0021 | H2O + Benzo[a]pyrene-2,3-oxide ⇌ Benzo[a]pyrene-2,3-diol | cytosol | - | - | -
RN0020R: RN0020 | H+ + Nicotinamide adenine dinucleotide phosphate - reduced + O2 + Benzpyrene ⇌ H2O + Nicotinamide adenine dinucleotide phosphate + Benzo[a]pyrene-2,3-oxide | endoplasmic reticulum | - | - | -
RN0021R: RN0021 | H2O + Benzo[a]pyrene-2,3-oxide ⇌ 2 H+ + Benzo[a]pyrene-2,3-diol | endoplasmic reticulum | - | - | -
RN0021X: RN0021 | H2O + Benzo[a]pyrene-2,3-oxide ⇌ 2 H+ + Benzo[a]pyrene-2,3-diol | peroxisome/glyoxysome | - | - | -
RN0022C: RN0022 | H2O + Benzo[a]pyrene-4,5-oxide ⇌ Benzo[a]pyrene-4,5-diol | cytosol | - | - | -
RN0022R: RN0022 | H2O + Benzo[a]pyrene-4,5-oxide ⇌ 2 H+ + Benzo[a]pyrene-4,5-diol | endoplasmic reticulum | - | - | -
RN0022X: RN0022 | H2O + Benzo[a]pyrene-4,5-oxide ⇌ 2 H+ + Benzo[a]pyrene-4,5-diol | peroxisome/glyoxysome | - | - | -
RN0023C: RN0023 | H2O + Benzo[a]pyrene-9,10-oxide ⇌ Benzo[a]pyrene-9,10-diol | cytosol | - | - | -
RN0023R: RN0023 | H2O + Benzo[a]pyrene-9,10-oxide ⇌ 2 H+ + Benzo[a]pyrene-9,10-diol | endoplasmic reticulum | - | - | -
RN0023X: RN0023 | H2O + Benzo[a]pyrene-9,10-oxide ⇌ 2 H+ + Benzo[a]pyrene-9,10-diol | peroxisome/glyoxysome | - | - | -
RN0027C: RN0027 | 3 H+ + Nicotinamide adenine dinucleotide phosphate - reduced + O2 + 7,12-Dimethylbenz[a]anthracene ⇌ H2O + Nicotinamide adenine dinucleotide phosphate + 7,12-Dimethylbenz[a]anthracene-3,4-oxide | cytosol | - | - | -
RN0028C: RN0028 | H2O + 7,12-Dimethylbenz[a]anthracene-3,4-oxide ⇌ 7,12-Dimethylbenz[a]anthracene-3,4-diol | cytosol | - | - | -
RN0029C: RN0029 | Nicotinamide adenine dinucleotide phosphate - reduced + O2 + 7,12-Dimethylbenz[a]anthracene-3,4-diol ⇌ H+ + H2O + Nicotinamide adenine dinucleotide phosphate + 7,12-Dimethylbenz[a]anthracene-3,4-diol-1,2-epoxide | cytosol | - | - | -
RN0027R: RN0027 | 3 H+ + Nicotinamide adenine dinucleotide phosphate - reduced + O2 + 7,12-Dimethylbenz[a]anthracene ⇌ H2O + Nicotinamide adenine dinucleotide phosphate + 7,12-Dimethylbenz[a]anthracene-3,4-oxide | endoplasmic reticulum | - | - | -
RN0028R: RN0028 | H2O + 7,12-Dimethylbenz[a]anthracene-3,4-oxide ⇌ 7,12-Dimethylbenz[a]anthracene-3,4-diol | endoplasmic reticulum | - | - | -
RN0029R: RN0029 | Nicotinamide adenine dinucleotide phosphate - reduced + O2 + 7,12-Dimethylbenz[a]anthracene-3,4-diol ⇌ H2O + H+ + Nicotinamide adenine dinucleotide phosphate + 7,12-Dimethylbenz[a]anthracene-3,4-diol-1,2-epoxide | endoplasmic reticulum | - | - | -
RN0028X: RN0028 | H2O + 7,12-Dimethylbenz[a]anthracene-3,4-oxide ⇌ 7,12-Dimethylbenz[a]anthracene-3,4-diol | peroxisome/glyoxysome | - | - | -
RN0030C: RN0030 | 3 H+ + Nicotinamide adenine dinucleotide phosphate - reduced + O2 + Dibenzo[a,l]pyrene ⇌ H2O + Nicotinamide adenine dinucleotide phosphate + Dibenzo[a,l]pyrene-11,12-epoxide | cytosol | - | - | -
RN0031C: RN0031 | H2O + Dibenzo[a,l]pyrene-11,12-epoxide ⇌ Dibenzo[a,l]pyrene-11,12-diol | cytosol | - | - | -
RN0032C: RN0032 | Nicotinamide adenine dinucleotide phosphate - reduced + O2 + Dibenzo[a,l]pyrene-11,12-diol ⇌ H+ + H2O + Nicotinamide adenine dinucleotide phosphate + Dibenzo[a,l]pyrene-11,12-diol-13,14-epoxide | cytosol | - | - | -
RN0030R: RN0030 | 3 H+ + Nicotinamide adenine dinucleotide phosphate - reduced + O2 + Dibenzo[a,l]pyrene ⇌ H2O + Nicotinamide adenine dinucleotide phosphate + Dibenzo[a,l]pyrene-11,12-epoxide | endoplasmic reticulum | - | - | -
RN0031R: RN0031 | H2O + Dibenzo[a,l]pyrene-11,12-epoxide ⇌ Dibenzo[a,l]pyrene-11,12-diol | endoplasmic reticulum | - | - | -
RN0032R: RN0032 | Nicotinamide adenine dinucleotide phosphate - reduced + O2 + Dibenzo[a,l]pyrene-11,12-diol ⇌ H2O + H+ + Nicotinamide adenine dinucleotide phosphate + Dibenzo[a,l]pyrene-11,12-diol-13,14-epoxide | endoplasmic reticulum | - | - | -
RN0031X: RN0031 | H2O + Dibenzo[a,l]pyrene-11,12-epoxide ⇌ Dibenzo[a,l]pyrene-11,12-diol | peroxisome/glyoxysome | - | - | -